One subsystem of bin39.fa_assembly.RAST.mdl (vicru93/Community-scale-metabolic-modelling-in-AD), a genome-scale metabolic model of an organism or community that the file does not name: 13 reactions and 25 genes.
The model file names no subsystems; reactions are grouped by the subsystem or pathway that their identifiers have in BiGG, VMH, KEGG or MetaCyc, so a group may be only a fragment of its pathway.

1. CDPglucose 4,6-hydro-lyase, EC 4.2.1.45
   CDP-glucose -> H2O + CDP-4-dehydro-6-deoxy-D-glucose  (cytosol)
   Genes: bin39.fa_assembly.RAST.CDS.2579 and bin39.fa_assembly.RAST.CDS.2579_mRNA

2. N-Acetyl-D-glucosamine-6-phosphate amidohydrolase, EC 3.5.1.25
   H2O + N-Acetyl-D-glucosamine 6-phosphate <-> Acetate + D-Glucosamine phosphate  (cytosol)
   Genes: bin39.fa_assembly.RAST.CDS.912_mRNA and bin39.fa_assembly.RAST.CDS.668_mRNA and bin39.fa_assembly.RAST.CDS.912 and bin39.fa_assembly.RAST.CDS.668

3. D-glucosamine-6-phosphate aminohydrolase (ketol isomerizing), EC 3.5.99.6
   H2O + D-Glucosamine phosphate -> NH3 + D-fructose-6-phosphate  (cytosol)
   Genes: (bin39.fa_assembly.RAST.CDS.914 and bin39.fa_assembly.RAST.CDS.914_mRNA and bin39.fa_assembly.RAST.CDS.1418 and bin39.fa_assembly.RAST.CDS.1418_mRNA) or (bin39.fa_assembly.RAST.CDS.464 and bin39.fa_assembly.RAST.CDS.464_mRNA)

4. D-Glucosamine 1-phosphate 1,6-phosphomutase, EC 5.4.2.10
   D-Glucosamine1-phosphate <-> D-Glucosamine phosphate  (cytosol)
   Genes: bin39.fa_assembly.RAST.CDS.1798_mRNA and bin39.fa_assembly.RAST.CDS.1798

5. Acetyl-CoA:D-glucosamine-1-phosphate N-acetyltransferase, EC 2.3.1.157
   Acetyl-CoA + D-Glucosamine1-phosphate -> CoA + H+ + N-Acetyl-D-glucosamine1-phosphate  (cytosol)
   Genes: bin39.fa_assembly.RAST.CDS.533

6. UTP:N-acetyl-alpha-D-glucosamine-1-phosphate uridylyltransferase, EC 2.7.7.23
   UTP + N-Acetyl-D-glucosamine1-phosphate -> PPi + UDP-N-acetylglucosamine  (cytosol)
   Genes: bin39.fa_assembly.RAST.CDS.533

7. UDP-N-acetyl-D-glucosamine 2-epimerase, EC 5.1.3.14, 3.2.1.183
   H2O + UDP-N-acetylglucosamine -> UDP + N-Acetyl-D-mannosamine  (cytosol)
   Genes: bin39.fa_assembly.RAST.CDS.2222_mRNA and bin39.fa_assembly.RAST.CDS.2222

8. phosphoenolpyruvate:N-acetyl-D-mannosamine C-(1-carboxyvinyl)transferase (phosphate-hydrolysing, 2-carboxy-2-oxoethyl-forming), EC 2.5.1.56, 4.1.3.19
   H2O + Phosphoenolpyruvate + N-Acetyl-D-mannosamine -> Phosphate + Neu5Ac  (cytosol)
   Genes: bin39.fa_assembly.RAST.CDS.1228 and bin39.fa_assembly.RAST.CDS.2575

9. N-acetyl-D-glucosamine 2-epimerase, EC 2.7.1.59, 5.1.3.8
   N-Acetyl-D-glucosamine <-> N-Acetyl-D-mannosamine  (cytosol)
   Genes: bin39.fa_assembly.RAST.CDS.150 and bin39.fa_assembly.RAST.CDS.150_mRNA

10. UDP-N-acetyl-D-glucosamine 2-epimerase, EC 5.1.3.14
   UDP-N-acetylglucosamine <-> UDP-N-acetyl-D-mannosamine  (cytosol)
   Genes: bin39.fa_assembly.RAST.CDS.2222_mRNA and bin39.fa_assembly.RAST.CDS.2222

11. Phosphoenolpyruvate:UDP-N-acetyl-D-glucosamine 1-carboxyvinyl-transferase, EC 2.5.1.7
   UDP-N-acetylglucosamine + Phosphoenolpyruvate -> Phosphate + UDP-N-acetylglucosamine enolpyruvate  (cytosol)
   Genes: bin39.fa_assembly.RAST.CDS.125 and bin39.fa_assembly.RAST.CDS.125_mRNA

12. UDP-N-acetylmuramate:NADP+ oxidoreductase, EC 1.1.1.158, 1.3.1.98
   NADPH + H+ + UDP-N-acetylglucosamine enolpyruvate -> NADP + UDP-MurNAc  (cytosol)

13. UDP-N-acetyl-D-glucosamine:NAD+ 6-oxidoreductase, EC 1.1.1.136
   H2O + 2 NAD + UDP-N-acetylglucosamine <-> 2 NADH + 3 H+ + UDP-N-acetyl-D-glucosaminouronate  (cytosol)
   Genes: bin39.fa_assembly.RAST.CDS.667 and bin39.fa_assembly.RAST.CDS.667_mRNA

Genes: bin39.fa_assembly.RAST.CDS.2579, bin39.fa_assembly.RAST.CDS.2579_mRNA, bin39.fa_assembly.RAST.CDS.2222_mRNA, bin39.fa_assembly.RAST.CDS.2222, bin39.fa_assembly.RAST.CDS.912_mRNA, bin39.fa_assembly.RAST.CDS.668_mRNA, bin39.fa_assembly.RAST.CDS.912, bin39.fa_assembly.RAST.CDS.668, bin39.fa_assembly.RAST.CDS.1228, bin39.fa_assembly.RAST.CDS.2575, bin39.fa_assembly.RAST.CDS.914, bin39.fa_assembly.RAST.CDS.914_mRNA, bin39.fa_assembly.RAST.CDS.1418, bin39.fa_assembly.RAST.CDS.1418_mRNA, bin39.fa_assembly.RAST.CDS.464, bin39.fa_assembly.RAST.CDS.464_mRNA, bin39.fa_assembly.RAST.CDS.125, bin39.fa_assembly.RAST.CDS.125_mRNA, bin39.fa_assembly.RAST.CDS.667, bin39.fa_assembly.RAST.CDS.667_mRNA, bin39.fa_assembly.RAST.CDS.533, bin39.fa_assembly.RAST.CDS.150, bin39.fa_assembly.RAST.CDS.150_mRNA, bin39.fa_assembly.RAST.CDS.1798_mRNA, bin39.fa_assembly.RAST.CDS.1798

Subsystem: Amino sugar and nucleotide sugar metabolism